One subsystem of EMBL GEMs Enterococcus saccharolyticus subsp saccharolyticus ATCC 43076, a genome-scale metabolic model of Enterococcus saccharolyticus subsp saccharolyticus ATCC 43076: 10 reactions and 8 genes.
The model file names no subsystems; reactions are grouped by the subsystem or pathway that their identifiers have in BiGG, VMH, KEGG or MetaCyc, so a group may be only a fragment of its pathway.

reaction | equation | compartment | EC | gene rule | PMID
Tetrahydrodipicolinate acetyltransferase | Acetyl-CoA + H2O + 2,3,4,5-Tetrahydrodipicolinate -> CoA + N Acetyl L 2 amino 6 oxopimelate | cytosol | 2.3.1.-, 2.3.1.89 | WP_016175536.1 | -
Acetyl L L diaminopimelate aminotransferase | L-Glutamate + N Acetyl L 2 amino 6 oxopimelate -> 2-Oxoglutarate + N6 Acetyl LL 2 6 diaminopimelate | cytosol | - | WP_016175645.1 | -
N6 acetyl LL 2 6 diaminoheptanedioate amidohydrolase | H2O + N6 Acetyl LL 2 6 diaminopimelate <-> LL-2,6-Diaminoheptanedioate + Acetate | cytosol | - | - | -
Imidazoleglycerol phosphate dehydratase | D-erythro-1-(Imidazol-4-yl)glycerol 3-phosphate + H+ -> H2O + 3-(Imidazol-4-yl)-2-oxopropyl phosphate | cytosol | 4.2.1.19 | WP_016174658.1 | -
Histidinol phosphate transaminase | L-Glutamate + 3-(Imidazol-4-yl)-2-oxopropyl phosphate -> 2-Oxoglutarate + H+ + L-Histidinol phosphate | cytosol | 2.6.1.9 | WP_016174659.1 | -
Ornithine transacetylase | N2-Acetyl-L-ornithine + L-Glutamate <-> N-Acetyl-L-glutamate + L Ornithine | cytosol | 2.3.1.35 | WP_016175445.1 | -
Phosphoribosyl AMP cyclohydrolase | H+ + H2O + 1-(5-Phosphoribosyl)-AMP -> 1-(5-Phosphoribosyl)-5-[(5-phosphoribosylamino)methylideneamino]imidazole-4-carboxamide | cytosol | 3.5.4.19 | WP_016174662.1 | -
O succinylhomoserine lyase  methanethiol | O-Succinyl-L-homoserine + Methanethiol -> H+ + L-Methionine + Succinate | cytosol | 4.2.99.9 | WP_016174431.1 | -
L methionine S oxide reductase  H2O2 | Hydrogen peroxide + L-Methionine -> H2O + L Methionine S oxide | cytosol | - | WP_016174769.1 | -
L methionine S oxide reductase  trdrd | Reduced thioredoxin + L Methionine S oxide -> H2O + L-Methionine + Oxidized thioredoxin | cytosol | 1.8.4.13, 1.8.4.14 | WP_016174769.1 | -

Genes: WP_016175536.1, WP_016175645.1, WP_016174659.1, WP_016174658.1, WP_016174769.1, WP_016175445.1, WP_016174662.1, WP_016174431.1

Subsystem: Amino acids and related molecules